One subsystem of AGORA2 Helicobacter pylori Puno120, a genome-scale metabolic model of Helicobacter pylori Puno120, version 2.01: 11 reactions and 10 genes.
Reactions are grouped by the subsystem they have in other AGORA2 strains.

1. acyl-carrier protein synthase, EC 2.7.8.7
   apoprotein + CoA → acyl carrier protein + H+ + adenosine 3,5-bismonophosphate(4-)  (cytoplasm)
   Genes: HPPN120_RS03820
   MetaNetX MNXR81542

2. 3-methyl-2-oxobutanoate hydroxymethyltransferase, EC 2.1.2.11
   3-methyl-2-oxobutanoate + H2O + 5,10-Methylenetetrahydrofolate → 2-Dehydropantoate + 5,6,7,8-Tetrahydrofolate  (cytoplasm)
   Genes: 1055528.4.393.peg
   MetaNetX MNXR3626

3. 2 dehydropantoate 2 reductase, EC 1.1.1.169
   2-Dehydropantoate + H+ + NADPH ⇌ NADP+ + (R)-Pantoate  (cytoplasm)
   Genes: HPPN120_RS01630 or WP_001207781.1
   MetaNetX MNXR1788

4. pantothenate synthase, EC 6.3.2.1
   beta-alanine + ATP + (R)-Pantoate → AMP + H+ + (R)-Pantothenate + Diphosphate  (cytoplasm)
   Genes: 1055528.4.6.peg
   MetaNetX MNXR4088

5. Pantothenate Kinase, EC 2.7.1.33
   ATP + (R)-Pantothenate → D-4-Phosphopantothenate + ADP + H+  (cytoplasm)
   Genes: 1055528.4.843_9.peg
   Rhea 16376; KEGG R03018; MetaNetX MNXR103050

6. Phosphopantothenate-Cysteine Ligase, EC 6.3.2.-, 6.3.2.5
   D-4-Phosphopantothenate + ATP + L-cysteine → N-((R)-4-Phosphopantothenoyl)-L-cysteine + AMP + H+ + Diphosphate  (cytoplasm)
   Genes: HPPN120_RS03990
   Rhea 25159; KEGG R04230; MetaNetX MNXR103120

7. Phosphopantothenoylcysteine Decarboxylase, EC 4.1.1.36
   N-((R)-4-Phosphopantothenoyl)-L-cysteine + H+ → CO2 + Pantetheine 4-phosphate  (cytoplasm)
   Genes: 1055528.4.824.peg
   Rhea 16796; KEGG R03269; MetaNetX MNXR103098

8. Phosphopantetheine Adenylyltransferase (Ec 2.7.7.3)
   ATP + H+ + Pantetheine 4-phosphate → Dephospho-CoA + Diphosphate  (cytoplasm)
   Genes: 1055528.4.1436_15.peg
   MetaNetX MNXR4514

9. Dephospho Coenzyme A Kinase, EC 2.7.1.24
   ATP + Dephospho-CoA → ADP + CoA + H+  (cytoplasm)
   Genes: 1055528.4.814_12.peg
   Rhea 18248; KEGG R00130; MetaNetX MNXR97762

10. ATP:Pantothenate 4-Phosphotransferase, EC 2.7.1.33
   ATP + pantetheine ⇌ ADP + H+ + Pantetheine 4-phosphate  (cytoplasm)
   Genes: 1055528.4.843_9.peg
   MetaNetX MNXR5843

11. (R)-4-Phosphopantothenate:L-Cysteine Ligase Ec:6.3.2.5
   D-4-Phosphopantothenate + CTP + L-cysteine → N-((R)-4-Phosphopantothenoyl)-L-cysteine + CMP + H+ + Diphosphate  (cytoplasm)
   Genes: 1055528.4.824.peg
   MetaNetX MNXR4400

Subsystem: CoA synthesis